Riboflavin metabolism in Eubacterium saphenum ATCC 49989
Subsystem of EMBL GEMs Eubacterium saphenum ATCC 49989, a genome-scale metabolic model of Eubacterium saphenum ATCC 49989. It holds 3 reactions and 3 genes.
The model file names no subsystems; reactions are grouped by the subsystem or pathway that their identifiers have in BiGG, VMH, KEGG or MetaCyc, so a group may be only a fragment of its pathway.

reaction | equation | compartment | EC | gene rule | PMID
ACP1 FMN | FMN + H2O => Phosphate + Riboflavin | cytosol | 3.1.3.2 | WP_084816974.1 | -
GTP cyclohydrolase II | GTP + 3 H2O => Formate + 2 H+ + Diphosphate + 2 5 Diamino 6 hydroxy 4 5 phosphoribosylamino pyrimidine | cytosol | - | WP_005838328.1 | -
Diaminohydroxyphosphoribosylaminopyrimidine deaminase | H+ + H2O + 2 5 Diamino 6 hydroxy 4 5 phosphoribosylamino pyrimidine => 5-Amino-6-(5'-phosphoribosylamino)uracil + Ammonium | cytosol | - | WP_005838330.1 | -

Genes: WP_084816974.1, WP_005838330.1, WP_005838328.1